Glycerophospholipid metabolism in Saccharomyces cerevisiae S288C (part 2 of 2)
Subsystem of The Consensus Genome-Scale Metabolic Model of Yeast (hongzhonglu/digital_cell_course), a genome-scale metabolic model of Saccharomyces cerevisiae S288C. It holds 136 reactions and 17 genes.

69. ethanolaminephosphotransferase (1-18:1, 2-16:1), ER membrane (r_2523), EC 2.7.8.1, 2.7.8.2
   diglyceride (1-18:1, 2-16:1) + CDP-ethanolamine => H+ + CMP + phosphatidylethanolamine (1-18:1, 2-16:1)  (endoplasmic reticulum membrane)
   Genes: EPT1 [YHR123W]
   Evidence: PMID 22345606

70. PE methyltransferase (1-18:1, 2-16:1), ER membrane (r_2491), EC 2.1.1.17, 2.1.1.71
   S-adenosyl-L-methionine + phosphatidylethanolamine (1-18:1, 2-16:1) => H+ + S-adenosyl-L-homocysteine + phosphatidyl-N-methylethanolamine (1-18:1, 2-16:1)  (endoplasmic reticulum membrane)
   Genes: CHO2 [YGR157W] or OPI3 [YJR073C]
   Evidence: PMID 22345606

71. phosphatidyl-N-methylethanolamine methyltransferase (1-18:1, 2-16:1), ER membrane (r_2499), EC 2.1.1.17, 2.1.1.71
   S-adenosyl-L-methionine + phosphatidyl-N-methylethanolamine (1-18:1, 2-16:1) => H+ + S-adenosyl-L-homocysteine + phosphatidyl-N,N-dimethylethanolamine (1-18:1, 2-16:1)  (endoplasmic reticulum membrane)
   Genes: OPI3 [YJR073C]
   Evidence: PMID 22345606

72. phosphatidyl-N,N-dimethylethanolamine methyltransferase (1-18:1, 2-16:1), ER membrane (r_2507), EC 2.1.1.17, 2.1.1.71
   S-adenosyl-L-methionine + phosphatidyl-N,N-dimethylethanolamine (1-18:1, 2-16:1) => H+ + S-adenosyl-L-homocysteine + phosphatidylcholine (1-18:1, 2-16:1)  (endoplasmic reticulum membrane)
   Genes: OPI3 [YJR073C]
   Evidence: PMID 22345606

73. ethanolaminephosphotransferase (1-16:0, 2-18:1), ER membrane (r_2524), EC 2.7.8.1, 2.7.8.2
   diglyceride (1-16:0, 2-18:1) + CDP-ethanolamine => H+ + CMP + phosphatidylethanolamine (1-16:0, 2-18:1)  (endoplasmic reticulum membrane)
   Genes: EPT1 [YHR123W]
   Evidence: PMID 22345606

74. PE methyltransferase (1-16:0, 2-18:1), ER membrane (r_2492), EC 2.1.1.17, 2.1.1.71
   S-adenosyl-L-methionine + phosphatidylethanolamine (1-16:0, 2-18:1) => H+ + S-adenosyl-L-homocysteine + phosphatidyl-N-methylethanolamine (1-16:0, 2-18:1)  (endoplasmic reticulum membrane)
   Genes: CHO2 [YGR157W] or OPI3 [YJR073C]
   Evidence: PMID 22345606

75. phosphatidyl-N-methylethanolamine methyltransferase (1-16:0, 2-18:1), ER membrane (r_2500), EC 2.1.1.17, 2.1.1.71
   S-adenosyl-L-methionine + phosphatidyl-N-methylethanolamine (1-16:0, 2-18:1) => H+ + S-adenosyl-L-homocysteine + phosphatidyl-N,N-dimethylethanolamine (1-16:0, 2-18:1)  (endoplasmic reticulum membrane)
   Genes: OPI3 [YJR073C]
   Evidence: PMID 22345606

76. phosphatidyl-N,N-dimethylethanolamine methyltransferase (1-16:0, 2-18:1), ER membrane (r_2508), EC 2.1.1.17, 2.1.1.71
   S-adenosyl-L-methionine + phosphatidyl-N,N-dimethylethanolamine (1-16:0, 2-18:1) => H+ + S-adenosyl-L-homocysteine + phosphatidylcholine (1-16:0, 2-18:1)  (endoplasmic reticulum membrane)
   Genes: OPI3 [YJR073C]
   Evidence: PMID 22345606

77. ethanolaminephosphotransferase (1-16:1, 2-18:1), ER membrane (r_2525), EC 2.7.8.1, 2.7.8.2
   diglyceride (1-16:1, 2-18:1) + CDP-ethanolamine => H+ + CMP + phosphatidylethanolamine (1-16:1, 2-18:1)  (endoplasmic reticulum membrane)
   Genes: EPT1 [YHR123W]
   Evidence: PMID 22345606

78. PE methyltransferase (1-16:1, 2-18:1), ER membrane (r_2493), EC 2.1.1.17, 2.1.1.71
   S-adenosyl-L-methionine + phosphatidylethanolamine (1-16:1, 2-18:1) => H+ + S-adenosyl-L-homocysteine + phosphatidyl-N-methylethanolamine (1-16:1, 2-18:1)  (endoplasmic reticulum membrane)
   Genes: CHO2 [YGR157W] or OPI3 [YJR073C]
   Evidence: PMID 22345606

79. phosphatidyl-N-methylethanolamine methyltransferase (1-16:1, 2-18:1), ER membrane (r_2501), EC 2.1.1.17, 2.1.1.71
   S-adenosyl-L-methionine + phosphatidyl-N-methylethanolamine (1-16:1, 2-18:1) => H+ + S-adenosyl-L-homocysteine + phosphatidyl-N,N-dimethylethanolamine (1-16:1, 2-18:1)  (endoplasmic reticulum membrane)
   Genes: OPI3 [YJR073C]
   Evidence: PMID 22345606

80. phosphatidyl-N,N-dimethylethanolamine methyltransferase (1-16:1, 2-18:1), ER membrane (r_2509), EC 2.1.1.17, 2.1.1.71
   S-adenosyl-L-methionine + phosphatidyl-N,N-dimethylethanolamine (1-16:1, 2-18:1) => H+ + S-adenosyl-L-homocysteine + phosphatidylcholine (1-16:1, 2-18:1)  (endoplasmic reticulum membrane)
   Genes: OPI3 [YJR073C]
   Evidence: PMID 22345606

81. ethanolaminephosphotransferase (1-18:0, 2-18:1), ER membrane (r_2526), EC 2.7.8.1, 2.7.8.2
   diglyceride (1-18:0, 2-18:1) + CDP-ethanolamine => H+ + CMP + phosphatidylethanolamine (1-18:0, 2-18:1)  (endoplasmic reticulum membrane)
   Genes: EPT1 [YHR123W]
   Evidence: PMID 22345606

82. PE methyltransferase (1-18:0, 2-18:1), ER membrane (r_2494), EC 2.1.1.17, 2.1.1.71
   S-adenosyl-L-methionine + phosphatidylethanolamine (1-18:0, 2-18:1) => H+ + S-adenosyl-L-homocysteine + phosphatidyl-N-methylethanolamine (1-18:0, 2-18:1)  (endoplasmic reticulum membrane)
   Genes: CHO2 [YGR157W] or OPI3 [YJR073C]
   Evidence: PMID 22345606

83. phosphatidyl-N-methylethanolamine methyltransferase (1-18:0, 2-18:1), ER membrane (r_2502), EC 2.1.1.17, 2.1.1.71
   S-adenosyl-L-methionine + phosphatidyl-N-methylethanolamine (1-18:0, 2-18:1) => H+ + S-adenosyl-L-homocysteine + phosphatidyl-N,N-dimethylethanolamine (1-18:0, 2-18:1)  (endoplasmic reticulum membrane)
   Genes: OPI3 [YJR073C]
   Evidence: PMID 22345606

84. phosphatidyl-N,N-dimethylethanolamine methyltransferase (1-18:0, 2-18:1), ER membrane (r_2510), EC 2.1.1.17, 2.1.1.71
   S-adenosyl-L-methionine + phosphatidyl-N,N-dimethylethanolamine (1-18:0, 2-18:1) => H+ + S-adenosyl-L-homocysteine + phosphatidylcholine (1-18:0, 2-18:1)  (endoplasmic reticulum membrane)
   Genes: OPI3 [YJR073C]
   Evidence: PMID 22345606

85. ethanolaminephosphotransferase (1-18:1, 2-18:1), ER membrane (r_2527), EC 2.7.8.1, 2.7.8.2
   diglyceride (1-18:1, 2-18:1) + CDP-ethanolamine => H+ + CMP + phosphatidylethanolamine (1-18:1, 2-18:1)  (endoplasmic reticulum membrane)
   Genes: EPT1 [YHR123W]
   Evidence: PMID 22345606

86. PE methyltransferase (1-18:1, 2-18:1), ER membrane (r_2495), EC 2.1.1.17, 2.1.1.71
   S-adenosyl-L-methionine + phosphatidylethanolamine (1-18:1, 2-18:1) => H+ + S-adenosyl-L-homocysteine + phosphatidyl-N-methylethanolamine (1-18:1, 2-18:1)  (endoplasmic reticulum membrane)
   Genes: CHO2 [YGR157W] or OPI3 [YJR073C]
   Evidence: PMID 22345606

87. phosphatidyl-N-methylethanolamine methyltransferase (1-18:1, 2-18:1), ER membrane (r_2503), EC 2.1.1.17, 2.1.1.71
   S-adenosyl-L-methionine + phosphatidyl-N-methylethanolamine (1-18:1, 2-18:1) => H+ + S-adenosyl-L-homocysteine + phosphatidyl-N,N-dimethylethanolamine (1-18:1, 2-18:1)  (endoplasmic reticulum membrane)
   Genes: OPI3 [YJR073C]
   Evidence: PMID 22345606

88. phosphatidyl-N,N-dimethylethanolamine methyltransferase (1-18:1, 2-18:1), ER membrane (r_2511), EC 2.1.1.17, 2.1.1.71
   S-adenosyl-L-methionine + phosphatidyl-N,N-dimethylethanolamine (1-18:1, 2-18:1) => H+ + S-adenosyl-L-homocysteine + phosphatidylcholine (1-18:1, 2-18:1)  (endoplasmic reticulum membrane)
   Genes: OPI3 [YJR073C]
   Evidence: PMID 22345606

89. cholinephosphotransferase (1-16:0, 2-16:1), ER membrane (r_2528), EC 2.7.8.1, 2.7.8.2
   diglyceride (1-16:0, 2-16:1) + CDP-choline => H+ + CMP + phosphatidylcholine (1-16:0, 2-16:1)  (endoplasmic reticulum membrane)
   Genes: EPT1 [YHR123W] or CPT1 [YNL130C]
   Evidence: PMID 22345606

90. cholinephosphotransferase (1-16:1, 2-16:1), ER membrane (r_2529), EC 2.7.8.1, 2.7.8.2
   diglyceride (1-16:1, 2-16:1) + CDP-choline => H+ + CMP + phosphatidylcholine (1-16:1, 2-16:1)  (endoplasmic reticulum membrane)
   Genes: EPT1 [YHR123W] or CPT1 [YNL130C]
   Evidence: PMID 22345606

91. cholinephosphotransferase (1-18:0, 2-16:1), ER membrane (r_2530), EC 2.7.8.1, 2.7.8.2
   diglyceride (1-18:0, 2-16:1) + CDP-choline => H+ + CMP + phosphatidylcholine (1-18:0, 2-16:1)  (endoplasmic reticulum membrane)
   Genes: EPT1 [YHR123W] or CPT1 [YNL130C]
   Evidence: PMID 22345606

92. cholinephosphotransferase (1-18:1, 2-16:1), ER membrane (r_2531), EC 2.7.8.1, 2.7.8.2
   diglyceride (1-18:1, 2-16:1) + CDP-choline => H+ + CMP + phosphatidylcholine (1-18:1, 2-16:1)  (endoplasmic reticulum membrane)
   Genes: EPT1 [YHR123W] or CPT1 [YNL130C]
   Evidence: PMID 22345606

93. cholinephosphotransferase (1-16:0, 2-18:1), ER membrane (r_2532), EC 2.7.8.1, 2.7.8.2
   diglyceride (1-16:0, 2-18:1) + CDP-choline => H+ + CMP + phosphatidylcholine (1-16:0, 2-18:1)  (endoplasmic reticulum membrane)
   Genes: EPT1 [YHR123W] or CPT1 [YNL130C]
   Evidence: PMID 22345606

94. cholinephosphotransferase (1-16:1, 2-18:1), ER membrane (r_2533), EC 2.7.8.1, 2.7.8.2
   diglyceride (1-16:1, 2-18:1) + CDP-choline => H+ + CMP + phosphatidylcholine (1-16:1, 2-18:1)  (endoplasmic reticulum membrane)
   Genes: EPT1 [YHR123W] or CPT1 [YNL130C]
   Evidence: PMID 22345606

95. cholinephosphotransferase (1-18:0, 2-18:1), ER membrane (r_2534), EC 2.7.8.1, 2.7.8.2
   diglyceride (1-18:0, 2-18:1) + CDP-choline => H+ + CMP + phosphatidylcholine (1-18:0, 2-18:1)  (endoplasmic reticulum membrane)
   Genes: EPT1 [YHR123W] or CPT1 [YNL130C]
   Evidence: PMID 22345606

96. cholinephosphotransferase (1-18:1, 2-18:1), ER membrane (r_2535), EC 2.7.8.1, 2.7.8.2
   diglyceride (1-18:1, 2-18:1) + CDP-choline => H+ + CMP + phosphatidylcholine (1-18:1, 2-18:1)  (endoplasmic reticulum membrane)
   Genes: EPT1 [YHR123W] or CPT1 [YNL130C]
   Evidence: PMID 22345606

97. lysoPC acyltransferase (1-16:0, 2-16:1), mitochondrial membrane (r_2812)
   1-acylglycerophosphocholine (16:0) + palmitoleoyl-CoA(4-) => phosphatidylcholine (1-16:0, 2-16:1) + CoA  (mitochondrial membrane)

98. lysoPC acyltransferase (1-16:0, 2-18:1), mitochondrial membrane (r_2813)
   1-acylglycerophosphocholine (16:0) + oleoyl-CoA => phosphatidylcholine (1-16:0, 2-18:1) + CoA  (mitochondrial membrane)

99. lysoPC acyltransferase (1-16:1, 2-16:1), mitochondrial membrane (r_2814)
   1-acylglycerophosphocholine (16:1) + palmitoleoyl-CoA(4-) => phosphatidylcholine (1-16:1, 2-16:1) + CoA  (mitochondrial membrane)

100. lysoPC acyltransferase (1-16:1, 2-18:1), mitochondrial membrane (r_2815)
   1-acylglycerophosphocholine (16:1) + oleoyl-CoA => phosphatidylcholine (1-16:1, 2-18:1) + CoA  (mitochondrial membrane)

101. lysoPC acyltransferase (1-18:0, 2-16:1), mitochondrial membrane (r_2816)
   1-acylglycerophosphocholine (18:0) + palmitoleoyl-CoA(4-) => phosphatidylcholine (1-18:0, 2-16:1) + CoA  (mitochondrial membrane)

102. lysoPC acyltransferase (1-18:0, 2-18:1), mitochondrial membrane (r_2817)
   1-acylglycerophosphocholine (18:0) + oleoyl-CoA => phosphatidylcholine (1-18:0, 2-18:1) + CoA  (mitochondrial membrane)

103. lysoPC acyltransferase (1-18:1, 2-16:1), mitochondrial membrane (r_2818)
   1-acylglycerophosphocholine (18:1) + palmitoleoyl-CoA(4-) => phosphatidylcholine (1-18:1, 2-16:1) + CoA  (mitochondrial membrane)

104. lysoPC acyltransferase (1-18:1, 2-18:1), mitochondrial membrane (r_2819)
   1-acylglycerophosphocholine (18:1) + oleoyl-CoA => phosphatidylcholine (1-18:1, 2-18:1) + CoA  (mitochondrial membrane)

105. PS phospholipase B (1-16:0, 2-16:1), cell envelope (r_3058), EC 3.1.1.5
   H2O + phosphatidyl-L-serine (1-16:0, 2-16:1) => H+ + palmitoleate + 1-acylglycerophosphoserine (16:0)  (cell envelope)
   Genes: PLB2 [YMR006C] or PLB3 [YOL011W]
   Evidence: PMID 22345606

106. LPS phospholipase B (16:0), cell envelope (r_3066), EC 3.1.1.5
   H2O + 1-acylglycerophosphoserine (16:0) => H+ + palmitate + sn-glycero-3-phosphoserine  (cell envelope)
   Genes: PLB2 [YMR006C] or PLB3 [YOL011W]
   Evidence: PMID 22345606

107. PS phospholipase B (1-16:1, 2-16:1), cell envelope (r_3059), EC 3.1.1.5
   H2O + phosphatidyl-L-serine (1-16:1, 2-16:1) => H+ + palmitoleate + 1-acylglycerophosphoserine (16:1)  (cell envelope)
   Genes: PLB2 [YMR006C] or PLB3 [YOL011W]
   Evidence: PMID 22345606

108. LPS phospholipase B (16:1), cell envelope (r_3067), EC 3.1.1.5
   H2O + 1-acylglycerophosphoserine (16:1) => H+ + palmitoleate + sn-glycero-3-phosphoserine  (cell envelope)
   Genes: PLB2 [YMR006C] or PLB3 [YOL011W]
   Evidence: PMID 22345606

109. PS phospholipase B (1-18:0, 2-16:1), cell envelope (r_3060), EC 3.1.1.5
   H2O + phosphatidyl-L-serine (1-18:0, 2-16:1) => H+ + palmitoleate + 1-acylglycerophosphoserine (18:0)  (cell envelope)
   Genes: PLB2 [YMR006C] or PLB3 [YOL011W]
   Evidence: PMID 22345606

110. LPS phospholipase B (18:0), cell envelope (r_3068), EC 3.1.1.5
   H2O + 1-acylglycerophosphoserine (18:0) => H+ + stearate + sn-glycero-3-phosphoserine  (cell envelope)
   Genes: PLB2 [YMR006C] or PLB3 [YOL011W]
   Evidence: PMID 22345606

111. PS phospholipase B (1-18:1, 2-16:1), cell envelope (r_3061), EC 3.1.1.5
   H2O + phosphatidyl-L-serine (1-18:1, 2-16:1) => H+ + palmitoleate + 1-acylglycerophosphoserine (18:1)  (cell envelope)
   Genes: PLB2 [YMR006C] or PLB3 [YOL011W]
   Evidence: PMID 22345606

112. LPS phospholipase B (18:1), cell envelope (r_3069), EC 3.1.1.5
   H2O + 1-acylglycerophosphoserine (18:1) => H+ + oleate + sn-glycero-3-phosphoserine  (cell envelope)
   Genes: PLB2 [YMR006C] or PLB3 [YOL011W]
   Evidence: PMID 22345606

113. PS phospholipase B (1-16:0, 2-18:1), cell envelope (r_3062), EC 3.1.1.5
   H2O + phosphatidyl-L-serine (1-16:0, 2-18:1) => H+ + oleate + 1-acylglycerophosphoserine (16:0)  (cell envelope)
   Genes: PLB2 [YMR006C] or PLB3 [YOL011W]
   Evidence: PMID 22345606

114. PS phospholipase B (1-16:1, 2-18:1), cell envelope (r_3063), EC 3.1.1.5
   H2O + phosphatidyl-L-serine (1-16:1, 2-18:1) => H+ + oleate + 1-acylglycerophosphoserine (16:1)  (cell envelope)
   Genes: PLB2 [YMR006C] or PLB3 [YOL011W]
   Evidence: PMID 22345606

115. PS phospholipase B (1-18:0, 2-18:1), cell envelope (r_3064), EC 3.1.1.5
   H2O + phosphatidyl-L-serine (1-18:0, 2-18:1) => H+ + oleate + 1-acylglycerophosphoserine (18:0)  (cell envelope)
   Genes: PLB2 [YMR006C] or PLB3 [YOL011W]
   Evidence: PMID 22345606

116. PS phospholipase B (1-18:1, 2-18:1), cell envelope (r_3065), EC 3.1.1.5
   H2O + phosphatidyl-L-serine (1-18:1, 2-18:1) => H+ + oleate + 1-acylglycerophosphoserine (18:1)  (cell envelope)
   Genes: PLB2 [YMR006C] or PLB3 [YOL011W]
   Evidence: PMID 22345606

117. PI phospholipase B (1-16:0, 2-16:1), cell envelope (r_3070), EC 3.1.1.5
   1-phosphatidyl-1D-myo-inositol (1-16:0, 2-16:1) + H2O => H+ + palmitoleate + 1-acylglycerophosphoinositol (16:0)  (cell envelope)
   Genes: PLB3 [YOL011W]
   Evidence: PMID 22345606

118. LPI phospholipase B (16:0), cell envelope (r_3078), EC 3.1.1.5
   H2O + 1-acylglycerophosphoinositol (16:0) => 2 H+ + palmitate + 1-(sn-glycero-3-phospho)-1D-myo-inositol  (cell envelope)
   Genes: PLB3 [YOL011W]
   Evidence: PMID 22345606
   Note: model.S(600,1752) curated (PR #222)

119. PI phospholipase B (1-16:1, 2-16:1), cell envelope (r_3071), EC 3.1.1.5
   1-phosphatidyl-1D-myo-inositol (1-16:1, 2-16:1) + H2O => H+ + palmitoleate + 1-acylglycerophosphoinositol (16:1)  (cell envelope)
   Genes: PLB3 [YOL011W]
   Evidence: PMID 22345606

120. LPI phospholipase B (16:1), cell envelope (r_3079), EC 3.1.1.5
   H2O + 1-acylglycerophosphoinositol (16:1) => 2 H+ + palmitoleate + 1-(sn-glycero-3-phospho)-1D-myo-inositol  (cell envelope)
   Genes: PLB3 [YOL011W]
   Evidence: PMID 22345606
   Note: model.S(600,1753) curated (PR #222)

121. PI phospholipase B (1-18:0, 2-16:1), cell envelope (r_3072), EC 3.1.1.5
   1-phosphatidyl-1D-myo-inositol (1-18:0, 2-16:1) + H2O => H+ + palmitoleate + 1-acylglycerophosphoinositol (18:0)  (cell envelope)
   Genes: PLB3 [YOL011W]
   Evidence: PMID 22345606

122. LPI phospholipase B (18:0), cell envelope (r_3080), EC 3.1.1.5
   H2O + 1-acylglycerophosphoinositol (18:0) => 2 H+ + stearate + 1-(sn-glycero-3-phospho)-1D-myo-inositol  (cell envelope)
   Genes: PLB3 [YOL011W]
   Evidence: PMID 22345606
   Note: model.S(600,1754) curated (PR #222)

123. PI phospholipase B (1-18:1, 2-16:1), cell envelope (r_3073), EC 3.1.1.5
   1-phosphatidyl-1D-myo-inositol (1-18:1, 2-16:1) + H2O => H+ + palmitoleate + 1-acylglycerophosphoinositol (18:1)  (cell envelope)
   Genes: PLB3 [YOL011W]
   Evidence: PMID 22345606

124. LPI phospholipase B (18:1), cell envelope (r_3081), EC 3.1.1.5
   H2O + 1-acylglycerophosphoinositol (18:1) => 2 H+ + oleate + 1-(sn-glycero-3-phospho)-1D-myo-inositol  (cell envelope)
   Genes: PLB3 [YOL011W]
   Evidence: PMID 22345606
   Note: model.S(600,1755) curated (PR #222)

125. PI phospholipase B (1-16:0, 2-18:1), cell envelope (r_3074), EC 3.1.1.5
   1-phosphatidyl-1D-myo-inositol (1-16:0, 2-18:1) + H2O => H+ + oleate + 1-acylglycerophosphoinositol (16:0)  (cell envelope)
   Genes: PLB3 [YOL011W]
   Evidence: PMID 22345606

126. PI phospholipase B (1-16:1, 2-18:1), cell envelope (r_3075), EC 3.1.1.5
   1-phosphatidyl-1D-myo-inositol (1-16:1, 2-18:1) + H2O => H+ + oleate + 1-acylglycerophosphoinositol (16:1)  (cell envelope)
   Genes: PLB3 [YOL011W]
   Evidence: PMID 22345606

127. PI phospholipase B (1-18:0, 2-18:1), cell envelope (r_3076), EC 3.1.1.5
   1-phosphatidyl-1D-myo-inositol (1-18:0, 2-18:1) + H2O => H+ + oleate + 1-acylglycerophosphoinositol (18:0)  (cell envelope)
   Genes: PLB3 [YOL011W]
   Evidence: PMID 22345606

128. PI phospholipase B (1-18:1, 2-18:1), cell envelope (r_3077), EC 3.1.1.5
   1-phosphatidyl-1D-myo-inositol (1-18:1, 2-18:1) + H2O => H+ + oleate + 1-acylglycerophosphoinositol (18:1)  (cell envelope)
   Genes: PLB3 [YOL011W]
   Evidence: PMID 22345606

129. PG phospholipase C (1-16:0, 2-16:1), mitochondrial membrane (r_3098), EC 3.1.4.-
   H2O + phosphatidylglycerol (1-16:0, 2-16:1) => 2 H+ + glycerol 3-phosphate + diglyceride (1-16:0, 2-16:1)  (mitochondrial membrane)
   Genes: PGC1 [YPL206C]
   Evidence: PMID 22345606
   Note: model.S(1588,1772) curated (PR #222)

130. PG phospholipase C (1-16:1, 2-16:1), mitochondrial membrane (r_3099), EC 3.1.4.-
   H2O + phosphatidylglycerol (1-16:1, 2-16:1) => 2 H+ + glycerol 3-phosphate + diglyceride (1-16:1, 2-16:1)  (mitochondrial membrane)
   Genes: PGC1 [YPL206C]
   Evidence: PMID 22345606
   Note: model.S(1588,1773) curated (PR #222)

131. PG phospholipase C (1-18:0, 2-16:1), mitochondrial membrane (r_3100), EC 3.1.4.-
   H2O + phosphatidylglycerol (1-18:0, 2-16:1) => 2 H+ + glycerol 3-phosphate + diglyceride (1-18:0, 2-16:1)  (mitochondrial membrane)
   Genes: PGC1 [YPL206C]
   Evidence: PMID 22345606
   Note: model.S(1588,1774) curated (PR #222)

132. PG phospholipase C (1-18:1, 2-16:1), mitochondrial membrane (r_3101), EC 3.1.4.-
   H2O + phosphatidylglycerol (1-18:1, 2-16:1) => 2 H+ + glycerol 3-phosphate + diglyceride (1-18:1, 2-16:1)  (mitochondrial membrane)
   Genes: PGC1 [YPL206C]
   Evidence: PMID 22345606
   Note: model.S(1588,1775) curated (PR #222)

133. PG phospholipase C (1-16:0, 2-18:1), mitochondrial membrane (r_3102), EC 3.1.4.-
   H2O + phosphatidylglycerol (1-16:0, 2-18:1) => 2 H+ + glycerol 3-phosphate + diglyceride (1-16:0, 2-18:1)  (mitochondrial membrane)
   Genes: PGC1 [YPL206C]
   Evidence: PMID 22345606
   Note: model.S(1588,1776) curated (PR #222)

134. PG phospholipase C (1-16:1, 2-18:1), mitochondrial membrane (r_3103), EC 3.1.4.-
   H2O + phosphatidylglycerol (1-16:1, 2-18:1) => 2 H+ + glycerol 3-phosphate + diglyceride (1-16:1, 2-18:1)  (mitochondrial membrane)
   Genes: PGC1 [YPL206C]
   Evidence: PMID 22345606
   Note: model.S(1588,1777) curated (PR #222)

135. glycerol-3-phosphate dehydrogenase (fad) (r_0490), EC 1.1.5.3
   FAD + glycerol 3-phosphate + H+ => dihydroxyacetone phosphate + FADH2  (mitochondrion)
   Genes: GUT2 [YIL155C]
   KEGG R00848; MetaNetX MNXR99875
   Note: model.S(606,384) curated (PR #222)

136. glycerol-3-phosphate dehydrogenase (NAD) (r_0492), EC 1.1.1.8
   dihydroxyacetone phosphate + H+ + NADH => glycerol 3-phosphate + NAD  (mitochondrion)
   Genes: GPD2 [YOL059W]
   KEGG R00842; MetaNetX MNXR99876